Organism: Mus musculus
Category: Metabolite Pathway / Metabolic

## Reactions among these elements
1. Dihydroxyacetone phosphate + NADH => Glycerol 3-phosphate + NAD; enzyme: Glycerol-3-phosphate dehydrogenase [NAD(+)], cytoplasmic (Gpd1)
2. Anteisopentacosanoyl-CoA + Glycerol 3-phosphate => Coenzyme A + LysoPA(a-25:0/0:0); enzyme: Glycerol-3-phosphate acyltransferase (Gpam)
3. LysoPA(a-25:0/0:0) + Decanoyl-CoA => Coenzyme A + PA(a-25:0/10:0); enzyme: 1-Acyl-sn-glycerol-3-phosphate acyltransferase
4. PA(a-25:0/10:0) + Water => DG(a-25:0/10:0/0:0) + Phosphate; enzyme: Phosphatidate phosphatase
5. DG(a-25:0/10:0/0:0) + Isopentadecanoyl-CoA => TG(a-25:0/10:0/i-15:0) + Coenzyme A; enzyme: Diacylglycerol O-acyltransferase

## Proteins
Glycerol-3-phosphate dehydrogenase [NAD(+)], cytoplasmic (Gpd1, P13707)

## Metabolites
Anteisopentacosanoyl-CoA; Coenzyme A; Decanoyl-CoA; DG(a-25:0/10:0/0:0); Dihydroxyacetone phosphate; Glycerol 3-phosphate; Hydrogen Ion; Isopentadecanoyl-CoA; LysoPA(a-25:0/0:0); NAD; NADH; PA(a-25:0/10:0); Phosphate; TG(a-25:0/10:0/i-15:0); Water

## Description
A triglyceride (TG, triacylglycerol, TAG, or triacylglyceride) is an ester derived from glycerol and three fatty acids. Triglycerides are the main constituents of body fat in humans and other animals, as well as vegetable fat. They are also present in the blood to enable the bidirectional transference of adipose fat and blood glucose from the liver, and are a major component of human skin oils. (Wikipedia) De novo biosynthesis of triglycerides is also known as the phosphatidic acid pathway, and it is mainly associated with the liver and adipose tissue. All membrane-localized enzymes are coloured dark green in the image. First, dihydroxyacetone phosphate (or glycerone phosphate) from glycolysis is used by the cytosolic enzyme glycerol-3-phosphate dehydrogenase [NAD(+)] to synthesize sn-glycerol 3-phosphate. Second, the mitochondrial outer membrane enzyme glycerol-3-phosphate acyltransferase esterifies an acyl-group to the sn-1 position of sn-glycerol 3-phosphate to form 1-acyl-sn-glycerol 3-phosphate (lysophosphatidic acid or LPA). The next three steps are localized to the endoplasmic reticulum membrane. The enzyme 1-acyl-sn-glycerol-3-phosphate acyltransferase converts LPA into phosphatidic acid (1,2-diacyl-sn-glycerol 3-phosphate) by esterifying an acyl-group to the sn-2 position of the glycerol backbone. Next, magnesium-dependent phosphatidate phosphatase catalyzes the conversion of phosphatidic acid into diacylglycerol. Last, the enzyme diacylglycerol O-acyltransferase synthesizes triacylglycerol from diacylglycerol and a fatty acyl-CoA.

## References
PMID 3027100, PMID 3755721, PMID 3015943, PMID 1721057, PMID 16682971, PMID 16141072, PMID 9299423, PMID 14656967, PMID 15367102, PMID 11792863, PMID 11138012, PMID 9789033

Pathway: De Novo Triacylglycerol Biosynthesis TG(a-25:0/10:0/i-15:0) (SMP0146743)